Purine metabolism in Thiomicrospira cyclica ALM1
Subsystem of KBase model GCF_000214825.1, a genome-scale metabolic model of Thiomicrospira cyclica ALM1. It holds 31 reactions and 24 genes.
The model file names no subsystems; reactions are grouped by the subsystem or pathway that their identifiers have in BiGG, VMH, KEGG or MetaCyc, so a group may be only a fragment of its pathway.

reaction | equation | compartment | EC | gene rule | PMID
rxn00242_c0: guanosine-3',5'-bis(diphosphate) 3'-diphosphohydrolase | H2O + Guanosine 3',5'-bis(diphosphate) => PPi + GDP | cytosol | 3.1.7.2 | THICY_RS00230 | -
rxn00097_c0: ATP:AMP phosphotransferase | ATP + AMP + H+ <=> 2 ADP | cytosol | 2.7.4.3 | THICY_RS00110 | -
rxn02938_c0: 1-(5-Phospho-D-ribosyl)-5-amino-4-imidazolecarboxylate carboxy-lyase | H+ + 5'-Phosphoribosyl-4-carboxy-5-aminoimidazole => CO2 + AIR | cytosol | 4.1.1.21 | (THICY_RS06740 and THICY_RS06735) or THICY_RS06740 or THICY_RS06735 | -
rxn02937_c0: 2-(Formamido)-N1-(5-phosphoribosyl)acetamidine cyclo-ligase (ADP-forming) | ATP + 5'-Phosphoribosylformylglycinamidine <=> ADP + Phosphate + H+ + AIR | cytosol | 6.3.3.1 | THICY_RS03010 | -
rxn04457_c0: rxn04457 | 5-Hydroxy-2-oxo-4-ureido-2,5-dihydro-1H-imidazole-5-carboxylate => CO2 + (R)-Allantoin | cytosol | - | - | -
rxn00139_c0: AMP:diphosphate phospho-D-ribosyltransferase | PRPP + Adenine => PPi + AMP + H+ | cytosol | 2.4.2.7, 2.4.2.8 | THICY_RS08320 | -
rxn00790_c0: 5-phosphoribosylamine:diphosphate phospho-alpha-D-ribosyltransferase (glutamate-amidating) | H2O + L-Glutamine + PRPP => PPi + L-Glutamate + H+ + 5-Phosphoribosylamine | cytosol | 2.4.2.14 | THICY_RS03210 | -
rxn02895_c0: 5-Phospho-D-ribosylamine:glycine ligase (ADP-forming) | ATP + Glycine + 5-Phosphoribosylamine => ADP + Phosphate + H+ + GAR | cytosol | 6.3.4.13 | THICY_RS02000 | -
rxn03004_c0: 10-Formyltetrahydrofolate:5'-phosphoribosylglycinamide formyltransferase | 10-Formyltetrahydrofolate + GAR <=> H+ + Tetrahydrofolate + N-Formyl-GAR | cytosol | 2.1.2.2 | THICY_RS03005 | -
rxn03137_c0: 10-Formyltetrahydrofolate:5'-phosphoribosyl-5-amino-4-imidazolecarboxamide formyltransferase | 10-Formyltetrahydrofolate + AICAR <=> Tetrahydrofolate + FAICAR | cytosol | 2.1.2.3 | THICY_RS02005 | -
rxn00832_c0: IMP 1,2-hydrolase (decyclizing) | H2O + IMP <=> FAICAR | cytosol | 2.1.2.3, 3.5.4.10 | THICY_RS02005 | -
rxn03084_c0: 5'-Phosphoribosylformylglycinamide:L-glutamine amido-ligase (ADP-forming) | H2O + ATP + L-Glutamine + N-Formyl-GAR => ADP + Phosphate + L-Glutamate + H+ + 5'-Phosphoribosylformylglycinamidine | cytosol | 6.3.5.3 | THICY_RS04305 | -
rxn00237_c0: ATP:GDP phosphotransferase | ATP + GDP <=> ADP + GTP | cytosol | 2.7.4.6 | THICY_RS01200 | -
rxn00838_c0: IMP:L-aspartate ligase (GDP-forming) | GTP + L-Aspartate + IMP => Phosphate + GDP + 2 H+ + Adenylosuccinate | cytosol | 6.3.4.4 | THICY_RS02630 | -
rxn00800_c0: N6-(1,2-dicarboxyethyl)AMP AMP-lyase (fumarate-forming) | Adenylosuccinate <=> AMP + Fumarate | cytosol | 4.3.2.2 | THICY_RS03425 | -
rxn03136_c0: 1-(5'-Phosphoribosyl)-5-amino-4-(N-succinocarboxamide)-imidazole AMP-lyase | SAICAR <=> H+ + Fumarate + AICAR | cytosol | 4.3.2.2 | THICY_RS03425 | -
rxn00095_c0: P1,P4-bis(5'-adenosyl)-tetraphosphate nucleotidebisphosphohydrolase | H2O + AppppA => 2 ADP | cytosol | 3.6.1.41 | THICY_RS06450 | -
rxn01509_c0: ATP:(d)GMP phosphotransferase | ATP + H+ + dGMP <=> ADP + dGDP | cytosol | 2.7.4.12, 2.7.4.8 | THICY_RS00390 | -
rxn01353_c0: ATP:dGDP phosphotransferase | ATP + dGDP <=> ADP + dGTP | cytosol | 2.7.4.6 | THICY_RS01200 | -
rxn03147_c0: 1-(5-Phosphoribosyl)-5-amino-4-carboxyimidazole:L-aspartate ligase (ADP-forming) | ATP + L-Aspartate + 5'-Phosphoribosyl-4-carboxy-5-aminoimidazole => ADP + Phosphate + H+ + SAICAR | cytosol | 6.3.2.6 | THICY_RS00495 | -
rxn00515_c0: ATP:IDP phosphotransferase | ATP + IDP <=> ADP + ITP | cytosol | 2.7.4.6 | THICY_RS01200 | -
rxn00775_c0: ADPribose ribophosphohydrolase | H2O + ADPribose => AMP + 2 H+ + ribose-5-phosphate | cytosol | 3.6.1.-, 3.6.1.13, 3.6.1.21 | THICY_RS04150 | -
rxn05231_c0: 2'-Deoxyadenosine 5'-diphosphate:oxidized-thioredoxin 2'-oxidoreductase | ADP + trdrd => H2O + dADP + trdox | cytosol | 1.17.4.1 | THICY_RS06075 or THICY_RS06070 | -
rxn01127_c0: ATP:dAMP phosphotransferase | ATP + H+ + dAMP <=> ADP + dADP | cytosol | 2.7.4.11, 2.7.4.3 | THICY_RS00110 | -
rxn00839_c0: ATP:dADP phosphotransferase | ATP + dADP <=> ADP + dATP | cytosol | 2.7.4.6 | THICY_RS01200 | -
rxn00303_c0: ATP:GTP 3'-diphosphotransferase | ATP + GTP <=> AMP + 2 H+ + Guanosine 5'-triphosphate,3'-diphosphate | cytosol | 2.7.6.5 | THICY_RS03910 or THICY_RS00230 | -
rxn00065_c0: ATP diphosphate-lyase (cyclizing; 3',5'-cyclic-AMP-forming) | ATP => PPi + H+ + cAMP | cytosol | 4.6.1.1 | THICY_RS03855 or THICY_RS03855 | -
rxn00834_c0: IMP:NAD+ oxidoreductase | H2O + NAD + IMP <=> NADH + H+ + XMP | cytosol | 1.1.1.205 | THICY_RS02305 | -
rxn00917_c0: Xanthosine-5'-phosphate:L-glutamine amido-ligase (AMP-forming) | H2O + ATP + L-Glutamine + XMP => PPi + AMP + L-Glutamate + 3 H+ + GMP | cytosol | 6.3.5.2 | THICY_RS02310 | -
rxn00239_c0: ATP:GMP phosphotransferase | ATP + H+ + GMP <=> ADP + GDP | cytosol | 2.7.4.8 | THICY_RS00390 | -
rxn05233_c0: 2'-Deoxyguanosine 5'-diphosphate:oxidized-thioredoxin 2'-oxidoreductase | GDP + trdrd => H2O + dGDP + trdox | cytosol | 1.17.4.1 | THICY_RS06075 or THICY_RS06070 | -